NAD metabolism in Atopobium vaginae DSM 15829
Subsystem of AGORA2 Atopobium vaginae DSM 15829, a genome-scale metabolic model of Atopobium vaginae DSM 15829, version 2.01. It holds 8 reactions and 5 genes.

1. NAD Kinase, EC 2.7.1.23
   ATP + NAD+ -> ADP + H+ + NADP+  (cytosol)
   Genes: E3C_RS0102040
   Rhea 18632; KEGG R00104; MetaNetX MNXR101882

2. NAD kinase (dTTP), EC 2.7.1.23
   dTTP + NAD+ -> dTDP + H+ + NADP+  (cytosol)
   Genes: E3C_RS0102040
   MetaNetX MNXR94325

3. nicotinamidase, EC 3.5.1.19
   H2O + Nicotinamide -> Nicotinate + Ammonium  (cytosol)
   Genes: E3C_RS0104725
   MetaNetX MNXR83458

4. NAPRTase, EC 2.4.2.11
   H+ + Nicotinate + 5-Phospho-alpha-D-ribose 1-diphosphate -> Nicotinate D-ribonucleotide + Diphosphate  (cytosol)
   Genes: E3C_RS0100935
   MetaNetX MNXR101910

5. Nicotinate-Nucleotide Adenylyltransferase, EC 2.7.7.1, 2.7.7.18
   ATP + H+ + Nicotinate D-ribonucleotide -> Deamino-NAD+ + Diphosphate  (cytosol)
   Genes: E3C_RS0102810
   Rhea 22863; KEGG R03005; MetaNetX MNXR101978

6. NAD synthase (nh3), EC 6.3.1.5, 6.3.5.1
   ATP + Deamino-NAD+ + Ammonium -> AMP + H+ + NAD+ + Diphosphate  (cytosol)
   Genes: E3C_RS0105350
   Rhea 21191; KEGG R00189; MetaNetX MNXR101897

7. NAD Synthase (Glutamine-Hydrolysing), EC 6.3.5.1
   ATP + Deamino-NAD+ + L-glutamine + H2O -> AMP + L-glutamate + H+ + NAD+ + Diphosphate  (cytosol)
   Genes: E3C_RS0105350
   Rhea 24387; KEGG R00257; MetaNetX MNXR97678

8. Nicotinate-nucleotide dimethylbenzimidazole phosphoribosyltransferase, EC 2.4.2.21
   5,6-Dimethylbenzimidazole + Nicotinate D-ribonucleotide -> N1-(5-Phospho-alpha-D-ribosyl)-5,6-dimethylbenzimidazole + H+ + Nicotinate  (cytosol)
   MetaNetX MNXR3837